A KEGG organism pathway
Organism: Shigella boydii CDC 3083-94 (serotype 18) (Prokaryotes > Bacteria > Enterobacteria > Shigella) (part 6 of 9)
Projected from a reference pathway through KEGG orthologs, so not all of it need apply to this organism.

[Further reactions]
  2-Oxoadipate <=> (R)-2-Hydroxyglutarate. 2-Oxoadipate + Oxygen <=> (R)-2-Hydroxyglutarate + CO2 (R13011, EC 1.13.11.93). Catalysed by 2-oxoadipate dioxygenase/decarboxylase: SbBS512_E1648.
  (R)-2-Hydroxyglutarate <=> 2-Oxoglutarate (R13036, EC 1.1.-.-). Catalysed by (R)-2-hydroxyglutarate dehydrogenase: SbBS512_E1888.
  Hydroxypyruvate <=> D-Glycerate. D-Glycerate + NAD+ <=> Hydroxypyruvate + NADH + H+ (R01388, EC 1.1.1.81). Catalysed by glyoxylate/hydroxypyruvate/2-ketogluconate reductase: tkrA (SbBS512_E3973); glyoxylate/hydroxypyruvate reductase: SbBS512_E2296.
  D-Glycerate <=> 2-Phospho-D-glycerate. D-Glycerate + ATP <=> 2-Phospho-D-glycerate + ADP (R08572, EC 2.7.1.165). Catalysed by glycerate 2-kinase: garK (SbBS512_E3234).
  2-Phosphoglycolate <=> Glycolate. 2-Phosphoglycolate + H2O <=> Glycolate + Orthophosphate (R01334, EC 3.1.3.18). Catalysed by phosphoglycolate phosphatase: gph (SbBS512_E3762).
  Hydroxypyruvate <=> D-Glycerate. D-Glycerate + NADP+ <=> Hydroxypyruvate + NADPH + H+ (R01392, EC 1.1.1.79, 1.1.1.81). Catalysed by glyoxylate/hydroxypyruvate/2-ketogluconate reductase: tkrA; glyoxylate/hydroxypyruvate reductase: SbBS512_E2296.
  Uridine <=> alpha-D-Ribose 1-phosphate. Uridine + Orthophosphate <=> Uracil + alpha-D-Ribose 1-phosphate (R01876, EC 2.4.2.2, 2.4.2.3). Catalysed by uridine phosphorylase: udp (SbBS512_E4303); purine/pyrimidine-nucleoside phosphorylase: SbBS512_E0308.
  D-Ribulose 1-phosphate <=> Glycerone phosphate. D-Ribulose 1-phosphate <=> Glycerone phosphate + Glycolaldehyde (R12696, EC 4.1.2.17). Catalysed by L-fuculose-phosphate aldolase: SbBS512_E3072.
  beta-D-Glucuronoside <=> D-Glucuronate. H2O + beta-D-Glucuronoside <=> D-Glucuronate + Alcohol (R01478, EC 3.2.1.31). Catalysed by beta-glucuronidase: uidA (SbBS512_E1804).
  Adenosyl cobinamide <=> Adenosyl cobinamide phosphate. Adenosyl cobinamide + ATP <=> Adenosyl cobinamide phosphate + ADP (R05221, EC 2.7.1.156). Catalysed by adenosylcobinamide kinase / adenosylcobinamide-phosphate guanylyltransferase: SbBS512_E0963.
  Adenosyl cobinamide <=> Adenosyl cobinamide phosphate. Adenosyl cobinamide + GTP <=> Adenosyl cobinamide phosphate + GDP (R06558, EC 2.7.1.156). Catalysed by adenosylcobinamide kinase / adenosylcobinamide-phosphate guanylyltransferase: SbBS512_E0963.
  Adenosyl cobinamide phosphate <=> Adenosine-GDP-cobinamide. Adenosyl cobinamide phosphate + GTP <=> Adenosine-GDP-cobinamide + Diphosphate (R05222, EC 2.7.7.62). Catalysed by adenosylcobinamide kinase / adenosylcobinamide-phosphate guanylyltransferase: SbBS512_E0963.
  Dimethylbenzimidazole <=> N1-(5-Phospho-alpha-D-ribosyl)-5,6-dimethylbenzimidazole. Nicotinate D-ribonucleotide + Dimethylbenzimidazole <=> Nicotinate + N1-(5-Phospho-alpha-D-ribosyl)-5,6-dimethylbenzimidazole + H+ (R04148, EC 2.4.2.21). Catalysed by nicotinate-nucleotide--dimethylbenzimidazole phosphoribosyltransferase: cobT (SbBS512_E0967).
  Adenosine-GDP-cobinamide + alpha-Ribazole <=> Cobamide coenzyme. Cobamide coenzyme + GMP <=> Adenosine-GDP-cobinamide + alpha-Ribazole (R05223, EC 2.7.8.26). Catalysed by adenosylcobinamide-GDP ribazoletransferase: cobS (SbBS512_E0966).
  (GlcA)2 (GlcNAc)1 (S)1 <=> (GlcA)1 (GlcNAc)1 (S)1. G13040 + H2O <=> G09660 + D-Glucuronate (R07818, EC 3.2.1.31). Catalysed by beta-glucuronidase: uidA.
  5-Carboxy-2-pentenoyl-CoA <=> (3S)-3-Hydroxyadipyl-CoA. 5-Carboxy-2-pentenoyl-CoA + H2O <=> (3S)-3-Hydroxyadipyl-CoA (R06942, EC 4.2.1.17). Catalysed by 3-hydroxyacyl-CoA dehydrogenase / enoyl-CoA hydratase / 3-hydroxybutyryl-CoA epimerase: fadJ; 3-hydroxyacyl-CoA dehydrogenase / enoyl-CoA hydratase / 3-hydroxybutyryl-CoA epimerase / enoyl-CoA isomerase: fadB.
  (3S)-3-Hydroxyadipyl-CoA <=> 3-Oxoadipyl-CoA. (3S)-3-Hydroxyadipyl-CoA + NAD+ <=> 3-Oxoadipyl-CoA + NADH + H+ (R06941, EC 1.1.1.35). Catalysed by 3-hydroxyacyl-CoA dehydrogenase / enoyl-CoA hydratase / 3-hydroxybutyryl-CoA epimerase: fadJ; 3-hydroxyacyl-CoA dehydrogenase / enoyl-CoA hydratase / 3-hydroxybutyryl-CoA epimerase / enoyl-CoA isomerase: fadB.
  3-Oxoadipyl-CoA <=> Succinyl-CoA. Succinyl-CoA + Acetyl-CoA <=> CoA + 3-Oxoadipyl-CoA (R00829, EC 2.3.1.16). Catalysed by acetyl-CoA acyltransferase: fadI, fadA.
  Coproporphyrin III <=> Fe-coproporphyrin III. Fe-coproporphyrin III + 2 H+ <=> Coproporphyrin III + Fe2+ (R11329, EC 4.99.1.9). Catalysed by protoporphyrin/coproporphyrin ferrochelatase: hemH.
  L-Leucine <=> 4-Methyl-2-oxopentanoate. L-Leucine + 2-Oxoglutarate <=> 4-Methyl-2-oxopentanoate + L-Glutamate (R01090, EC 2.6.1.42). Catalysed by branched-chain amino acid aminotransferase: ilvE.
  Oxaloacetate <=> L-Aspartate. L-Aspartate + 2-Oxoglutarate <=> Oxaloacetate + L-Glutamate (R00355, EC 2.6.1.1). Catalysed by aspartate aminotransferase: aspC.
  Pyruvate <=> L-Alanine. L-Alanine + 2-Oxoglutarate <=> Pyruvate + L-Glutamate (R00258, EC 2.6.1.2). Catalysed by alanine-synthesizing transaminase: SbBS512_E2666.
  N-Acetyl-L-citrulline <=> L-Citrulline. N-Acetyl-L-citrulline + H2O <=> Acetate + L-Citrulline (R09107, EC 3.5.1.16). Catalysed by acetylornithine deacetylase: argE.
  Anthraniloyl-CoA <=> 2-Methylquinolin-4-ol. Anthraniloyl-CoA + 2 Malonyl-CoA <=> 2-Methylquinolin-4-ol + 3 CO2 + 3 CoA (R12049, EC 2.3.1.-). Catalysed by acyl carrier protein: SbBS512_A0156, acpP (SbBS512_E2230).
  Indoleglycerol phosphate <=> Indole. Indoleglycerol phosphate <=> Indole + D-Glyceraldehyde 3-phosphate (R02340, EC 4.2.1.20). Catalysed by tryptophan synthase alpha chain: trpA; tryptophan synthase beta chain: trpB.
  5,10-Methylenetetrahydrofolate <=> 5-Methyltetrahydrofolate. 5-Methyltetrahydrofolate + NAD+ <=> 5,10-Methylenetetrahydrofolate + NADH + H+ (R07168, EC 1.5.1.54). Catalysed by methylenetetrahydrofolate reductase (NADH): metF (SbBS512_E4428).
  L-Lysine <=> Cadaverine. L-Lysine <=> Cadaverine + CO2 (R00462, EC 4.1.1.18). Catalysed by lysine decarboxylase: ldcC1 (SbBS512_E0179).
  Thiamin monophosphate <=> Thiamine. Thiamin monophosphate + H2O <=> Thiamine + Orthophosphate (R02135, EC 3.1.3.100). Catalysed by ribosome biogenesis GTPase / thiamine phosphate phosphatase: rsgA (SbBS512_E4693).
  Uracil <=> 5,6-Dihydrouracil. 5,6-Dihydrouracil + NAD+ <=> Uracil + NADH + H+ (R00977, EC 1.3.1.1). Catalysed by dihydropyrimidine dehydrogenase (NAD+) subunit PreT: SbBS512_E0825; dihydropyrimidine dehydrogenase (NAD+) subunit PreA: SbBS512_E0824.
  Thymine <=> (R)-5,6-Dihydrothymine. (R)-5,6-Dihydrothymine + NAD+ <=> Thymine + NADH + H+ (R11026, EC 1.3.1.1). Catalysed by dihydropyrimidine dehydrogenase (NAD+) subunit PreT: SbBS512_E0825; dihydropyrimidine dehydrogenase (NAD+) subunit PreA: SbBS512_E0824.
  5-Hydroxyisourate <=> 5-Hydroxy-2-oxo-4-ureido-2,5-dihydro-1H-imidazole-5-carboxylate. 5-Hydroxyisourate + H2O <=> 5-Hydroxy-2-oxo-4-ureido-2,5-dihydro-1H-imidazole-5-carboxylate (R06601, EC 3.5.2.17). Catalysed by 5-hydroxyisourate hydrolase: SbBS512_E0913.
  L-Threonine <=> 2-Oxobutanoate. L-Threonine <=> 2-Oxobutanoate + Ammonia (R00996, EC 4.3.1.19). Catalysed by threonine dehydratase: tdcB (SbBS512_E3240), ilvA (SbBS512_E4147).
  7,8-Dihydroneopterin 3'-triphosphate <=> 6-Pyruvoyltetrahydropterin. 7,8-Dihydroneopterin 3'-triphosphate <=> 6-Pyruvoyltetrahydropterin + Triphosphate (R04286, EC 4.2.3.12). Catalysed by 6-pyruvoyltetrahydropterin/6-carboxytetrahydropterin synthase: queD.
  N-Acetyl-D-mannosamine <=> N-Acetyl-D-mannosamine 6-phosphate. ATP + N-Acetyl-D-mannosamine <=> ADP + N-Acetyl-D-mannosamine 6-phosphate (R02705, EC 2.7.1.60). Catalysed by N-acylmannosamine kinase: SbBS512_E3554.
  Ammonia <=> L-Glutamine. ATP + L-Glutamate + Ammonia <=> ADP + Orthophosphate + L-Glutamine (R00253, EC 6.3.1.2). Catalysed by glutamine synthetase: glnA (SbBS512_E4346).
  (2R)-3-Sulfolactate <=> 3-Sulfopyruvate. (2R)-3-Sulfolactate + NAD+ <=> 3-Sulfopyruvate + NADH + H+ (R07136, EC 1.1.1.37). Catalysed by malate dehydrogenase: mdh.
  O-Phospho-L-homoserine <=> L-Threonine. O-Phospho-L-homoserine + H2O <=> L-Threonine + Orthophosphate (R01466, EC 4.2.3.1). Catalysed by threonine synthase: thrC (SbBS512_E0004).
  Reduced FMN <=> FMN. Reduced FMN + NAD+ <=> FMN + NADH + H+ (R05705, EC 1.5.1.36, 1.5.1.41). Catalysed by flavin reductase (NADH): hpaC (SbBS512_E4881); NAD(P)H-flavin reductase: fre (SbBS512_E4314).
  Uracil <=> (Z)-3-Ureidoacrylate peracid. Uracil + Reduced FMN + Oxygen <=> (Z)-3-Ureidoacrylate peracid + FMN (R09936, EC 1.14.99.46). Catalysed by pyrimidine oxygenase: SbBS512_E2306.
  L-Serine <=> Pyruvate. L-Serine <=> Pyruvate + Ammonia (R00220, EC 4.3.1.17, 4.3.1.19). Catalysed by L-serine dehydratase: sdaA (SbBS512_E2075), sdaB (SbBS512_E3075), tdcG (SbBS512_E3245); threonine dehydratase: tdcB, ilvA.
  8-Amino-7-(carboxyamino)nonanoate <=> Dethiobiotin. 8-Amino-7-(carboxyamino)nonanoate + ATP <=> Dethiobiotin + ADP + Orthophosphate (R12934, EC 6.3.3.3). Catalysed by dethiobiotin synthetase: bioD2, bioD1.
  Decaprenol phosphate + UDP-N-acetyl-D-glucosamine <=> GlcNAc-pyrophosphoryldecaprenol. UDP-N-acetyl-D-glucosamine + Decaprenol phosphate <=> UMP + GlcNAc-pyrophosphoryldecaprenol (R12075, EC 2.7.8.35). Catalysed by UDP-GlcNAc:undecaprenyl-phosphate/decaprenyl-phosphate GlcNAc-1-phosphate transferase: wecA (SbBS512_E4137).
  S-Adenosyl-L-methionine <=> S-Adenosyl-L-homocysteine. S-Adenosyl-L-methionine + DNA cytosine <=> S-Adenosyl-L-homocysteine + 5-Methylcytosine in DNA (R04858, EC 2.1.1.37). Catalysed by DNA (cytosine-5)-methyltransferase 1: dcm (SbBS512_E0923).
  1D-myo-Inositol 3-phosphate <=> myo-Inositol. 1D-myo-Inositol 3-phosphate + H2O <=> myo-Inositol + Orthophosphate (R01187, EC 3.1.3.25). Catalysed by myo-inositol-1(or 4)-monophosphatase: suhB (SbBS512_E2908).
  6-Phospho-D-gluconate <=> 2-Dehydro-3-deoxy-6-phospho-D-gluconate. 6-Phospho-D-gluconate <=> 2-Dehydro-3-deoxy-6-phospho-D-gluconate + H2O (R02036, EC 4.2.1.12). Catalysed by phosphogluconate dehydratase: edd (SbBS512_E2126).
  (S)-Malate <=> Pyruvate + CO2. (S)-Malate + NADP+ <=> Pyruvate + CO2 + NADPH + H+ (R00216, EC 1.1.1.40). Catalysed by malate dehydrogenase (oxaloacetate-decarboxylating)(NADP+): maeB (SbBS512_E2829).
  sn-Glycerol 3-phosphate <=> 1-Acyl-sn-glycerol 3-phosphate. sn-Glycerol 3-phosphate + Acyl-CoA <=> 1-Acyl-sn-glycerol 3-phosphate + CoA (R00851, EC 2.3.1.15). Catalysed by glycerol-3-phosphate O-acyltransferase: plsB (SbBS512_E4556).
  1-Acyl-sn-glycerol 3-phosphate <=> Phosphatidate. Phosphatidate + CoA <=> 1-Acyl-sn-glycerol 3-phosphate + Acyl-CoA (R02241, EC 2.3.1.51). Catalysed by 1-acyl-sn-glycerol-3-phosphate acyltransferase: plsC (SbBS512_E3455).
  (S)-1-Pyrroline-5-carboxylate <=> L-Proline. L-Proline + NAD+ <=> (S)-1-Pyrroline-5-carboxylate + NADH + H+ (R01248, EC 1.5.1.2). Catalysed by pyrroline-5-carboxylate reductase: proC.
  1,6-Anhydro-N-acetyl-beta-muramate <=> N-Acetylmuramic acid 6-phosphate. ATP + 1,6-Anhydro-N-acetyl-beta-muramate + H2O <=> ADP + N-Acetylmuramic acid 6-phosphate (R12755, EC 2.7.1.170). Catalysed by anhydro-N-acetylmuramic acid kinase: anmK (SbBS512_E1832).
  Prephenate <=> L-Arogenate. Oxaloacetate + L-Arogenate <=> L-Aspartate + Prephenate (R01731, EC 2.6.1.57). Catalysed by aromatic-amino-acid transaminase: tyrB.
  alpha-D-Glucose 6-phosphate <=> D-Glucose 1-phosphate. D-Glucose 1-phosphate <=> alpha-D-Glucose 6-phosphate (R00959, EC 5.4.2.2). Catalysed by phosphoglucomutase: pgm.
  Pectin <=> Pectate. Pectin + n H2O <=> n Methanol + Pectate (R02362, EC 3.1.1.11). Catalysed by pectinesterase: SbBS512_E2580.
  L-Ornithine <=> D-Ornithine (R00672, EC 5.1.1.10). Catalysed by amino-acid racemase: SbBS512_E3023.
  L-Arogenate <=> L-Phenylalanine. L-Arogenate <=> L-Phenylalanine + H2O + CO2 (R00691, EC 4.2.1.51). Catalysed by chorismate mutase / prephenate dehydratase: pheA.
  Hexadecanoic acid <=> Palmitoyl-CoA. ATP + Hexadecanoic acid + CoA <=> AMP + Palmitoyl-CoA + Diphosphate (R01280, EC 6.2.1.3). Catalysed by long-chain-fatty-acid---CoA ligase: fadD (SbBS512_E2065).
  Ubiquinone + NADH + H+ => Ubiquinol + NAD+. Ubiquinone + NADH + H+ + 4 H+ <=> Ubiquinol + NAD+ + 4 H+ (R11945, EC 7.1.1.2). Catalysed by NADH-quinone oxidoreductase subunit A: nuoA (SbBS512_E2664); NADH-quinone oxidoreductase subunit B: nuoB (SbBS512_E2663); NADH-quinone oxidoreductase subunit E: nuoE (SbBS512_E2661); NADH-quinone oxidoreductase subunit F: nuoF (SbBS512_E2660); NADH-quinone oxidoreductase subunit G: nuoG (SbBS512_E2659); NADH-quinone oxidoreductase subunit H: nuoH (SbBS512_E2658); NADH-quinone oxidoreductase subunit I: nuoI (SbBS512_E2657); NADH-quinone oxidoreductase subunit J: nuoJ (SbBS512_E2656); NADH-quinone oxidoreductase subunit K: nuoK (SbBS512_E2655); NADH-quinone oxidoreductase subunit L: nuoL (SbBS512_E2654); NADH-quinone oxidoreductase subunit M: nuoM (SbBS512_E2653); NADH-quinone oxidoreductase subunit N: nuoN (SbBS512_E2652); NADH-quinone oxidoreductase subunit C/D: nuoC (SbBS512_E2662).
  D-Ribose 5-phosphate <=> 5-Phospho-alpha-D-ribose 1-diphosphate. ATP + D-Ribose 5-phosphate <=> AMP + 5-Phospho-alpha-D-ribose 1-diphosphate (R01049, EC 2.7.6.1). Catalysed by ribose-phosphate pyrophosphokinase: prs (SbBS512_E1371).
  2-Oxoadipate <=> Glutaryl-CoA. 2-Oxoadipate + CoA + NAD+ <=> Glutaryl-CoA + CO2 + NADH + H+ (R01933, EC 1.2.1.-). Catalysed by dihydrolipoyl dehydrogenase: lpdA; 2-oxoglutarate dehydrogenase E2 component (dihydrolipoamide succinyltransferase): sucB.
  Malonyl-[acyl-carrier protein] + Hexadecanoyl-[acp] <=> 3-Oxostearoyl-[acp]. Hexadecanoyl-[acp] + Malonyl-[acyl-carrier protein] <=> 3-Oxostearoyl-[acp] + Acyl-carrier protein + CO2 (R07762, EC 2.3.1.179, 2.3.1.41). Catalysed by 3-oxoacyl-[acyl-carrier-protein] synthase I: fabB; 3-oxoacyl-[acyl-carrier-protein] synthase II: fabF.
  3-Oxostearoyl-[acp] <=> (3R)-3-Hydroxyoctadecanoyl-[acyl-carrier protein]. 3-Oxostearoyl-[acp] + NADPH + H+ <=> (3R)-3-Hydroxyoctadecanoyl-[acyl-carrier protein] + NADP+ (R07763, EC 1.1.1.100). Catalysed by 3-oxoacyl-[acyl-carrier protein] reductase: fabG.
  (3R)-3-Hydroxyoctadecanoyl-[acyl-carrier protein] <=> (2E)-Octadecenoyl-[acp]. (3R)-3-Hydroxyoctadecanoyl-[acyl-carrier protein] <=> (2E)-Octadecenoyl-[acp] + H2O (R07764, EC 2.3.1.-, 4.2.1.-). Catalysed by 3-hydroxyacyl-[acyl-carrier-protein] dehydratase: fabZ.
  (2E)-Octadecenoyl-[acp] <=> Octadecanoyl-[acyl-carrier protein]. (2E)-Octadecenoyl-[acp] + NADH + H+ <=> Octadecanoyl-[acyl-carrier protein] + NAD+ (R07765, EC 1.3.1.9). Catalysed by enoyl-[acyl-carrier protein] reductase I: fabI.
  Octanoic acid <=> [Lipoyl-carrier protein E2]-N6-octanoyl-L-lysine. ATP + Octanoic acid + Lipoyl-carrier protein E2 <=> [Lipoyl-carrier protein E2]-N6-octanoyl-L-lysine + AMP + Diphosphate (R12429, EC 6.3.1.20). Catalysed by lipoate---protein ligase: lplA (SbBS512_E4933).
  Retinol <=> Retinal. Retinol + NAD+ <=> Retinal + NADH + H+ (R02124, EC 1.1.1.1). Catalysed by S-(hydroxymethyl)glutathione dehydrogenase / alcohol dehydrogenase: adhC (SbBS512_E0271).
  CoA <=> Acyl-carrier protein. CoA + Apo-[acyl-carrier protein] <=> Adenosine 3',5'-bisphosphate + Acyl-carrier protein (R01625, EC 2.7.8.7, 2.7.8.-). Catalysed by holo-[acyl-carrier protein] synthase: acpS (SbBS512_E2928); enterobactin synthetase component D / holo-[acyl-carrier protein] synthase: entD (SbBS512_E0484); 4'-phosphopantetheinyl transferase: acpT (SbBS512_E3847).
  Acyl-carrier protein <=> Pantetheine 4'-phosphate. Acyl-carrier protein + H2O <=> Pantetheine 4'-phosphate + Apo-[acyl-carrier protein] (R01623, EC 3.1.4.14). Catalysed by acyl carrier protein phosphodiesterase: acpH (SbBS512_E0323).
  Pantetheine 4'-phosphate <=> Dephospho-CoA. Dephospho-CoA + H2O <=> Pantetheine 4'-phosphate + AMP (R03036, EC 3.6.1.9). Catalysed by nucleoside triphosphate diphosphatase: SbBS512_E3092.
  Acetoacetyl-CoA <=> Acetoacetate. Acetoacetyl-CoA + Acetate <=> Acetoacetate + Acetyl-CoA (R01359, EC 2.8.3.8). Catalysed by acetate CoA-transferase: pct (SbBS512_E1897).
  (S)-3-Hydroxybutanoyl-CoA <=> (R)-3-Hydroxybutanoyl-CoA (R03276, EC 5.1.2.3). Catalysed by 3-hydroxyacyl-CoA dehydrogenase / enoyl-CoA hydratase / 3-hydroxybutyryl-CoA epimerase: fadJ; 3-hydroxyacyl-CoA dehydrogenase / enoyl-CoA hydratase / 3-hydroxybutyryl-CoA epimerase / enoyl-CoA isomerase: fadB.
  3-Oxopropanoate <=> beta-Alanine. beta-Alanine + 2-Oxoglutarate <=> 3-Oxopropanoate + L-Glutamate (R00908, EC 2.6.1.19). Catalysed by 4-aminobutyrate aminotransferase: gabT1.
  Propanoyl-CoA <=> Propanoyl phosphate. Propanoyl-CoA + Orthophosphate <=> Propanoyl phosphate + CoA (R00921, EC 2.3.1.8). Catalysed by phosphate acetyltransferase: pta.
  Propanoyl-CoA <=> (S)-Methylmalonyl-CoA. (S)-Methylmalonyl-CoA <=> Propanoyl-CoA + CO2 (R00923, EC 4.1.1.-). Catalysed by methylmalonyl-CoA decarboxylase: SbBS512_E3341.
  Propanoyl-CoA <=> 2-Methylacetoacetyl-CoA. Propanoyl-CoA + Acetyl-CoA <=> CoA + 2-Methylacetoacetyl-CoA (R00927, EC 2.3.1.16). Catalysed by acetyl-CoA acyltransferase: fadI, fadA.
  2,5-Dichloro-4-oxohex-2-enedioate <=> 2,5-Dichloro-carboxymethylenebut-2-en-4-olide. 2,5-Dichloro-carboxymethylenebut-2-en-4-olide + H2O <=> 2,5-Dichloro-4-oxohex-2-enedioate (R06835, EC 3.1.1.45). Catalysed by carboxymethylenebutenolidase: SbBS512_E3428, SbBS512_E4302.
  Fumarate <=> L-Aspartate. L-Aspartate <=> Fumarate + Ammonia (R00490, EC 4.3.1.1). Catalysed by aspartate ammonia-lyase: aspA (SbBS512_E4668).
  L-Glutamate <=> L-Glutamine. L-Glutamine + H2O <=> L-Glutamate + Ammonia (R00256, EC 3.5.1.2, 6.3.5.5). Catalysed by glutaminase: glsA (SbBS512_E0420), glsA (SbBS512_E1682); carbamoyl-phosphate synthase large subunit: carB; carbamoyl-phosphate synthase small subunit: carA.
  2-Oxoglutaramate <=> 2-Oxoglutarate. 2-Oxoglutaramate + H2O <=> 2-Oxoglutarate + Ammonia (R00269, EC 3.5.1.3). Catalysed by omega-amidase: SbBS512_E0215.
  L-Glutamate <=> D-Glutamate (R00260, EC 5.1.1.3). Catalysed by glutamate racemase: murI (SbBS512_E4453).
  2-Oxoglutarate <=> L-Glutamate. 2 L-Glutamate + NADP+ <=> L-Glutamine + 2-Oxoglutarate + NADPH + H+ (R00114, EC 1.4.1.13). Catalysed by glutamate synthase (NADPH) large chain: gltB; glutamate synthase (NADPH) small chain: gltD.
  L-Glutamate <=> (S)-1-Pyrroline-5-carboxylate. (S)-1-Pyrroline-5-carboxylate + NAD+ + 2 H2O <=> L-Glutamate + NADH + H+ (R00707, EC 1.2.1.88). Catalysed by RHH-type transcriptional regulator, proline utilization regulon repressor / proline dehydrogenase / delta 1-pyrroline-5-carboxylate dehydrogenase: putA.
  Glyoxylate <=> 2-Hydroxy-3-oxopropanoate. 2 Glyoxylate <=> 2-Hydroxy-3-oxopropanoate + CO2 (R00013, EC 4.1.1.47). Catalysed by tartronate-semialdehyde synthase: gcl (SbBS512_E0441).
  2-Hydroxy-3-oxopropanoate <=> 2-Dehydro-3-deoxy-D-glucarate. 2-Hydroxy-3-oxopropanoate + Pyruvate <=> 2-Dehydro-3-deoxy-D-glucarate (R03277, EC 4.1.2.20). Catalysed by 2-dehydro-3-deoxyglucarate aldolase: SbBS512_E3232.
  Glyoxylate <=> Glycolate. Glycolate + NADP+ <=> Glyoxylate + NADPH + H+ (R00465, EC 1.1.1.79). Catalysed by glyoxylate/hydroxypyruvate/2-ketogluconate reductase: tkrA; glyoxylate/hydroxypyruvate reductase: SbBS512_E2296.
  (4R)-4-Hydroxy-2-oxoglutarate <=> L-erythro-4-Hydroxyglutamate. L-erythro-4-Hydroxyglutamate + 2-Oxoglutarate <=> (4R)-4-Hydroxy-2-oxoglutarate + L-Glutamate (R05052, EC 2.6.1.1). Catalysed by aspartate aminotransferase: aspC.
  L-erythro-4-Hydroxyglutamate <=> L-1-Pyrroline-3-hydroxy-5-carboxylate. L-1-Pyrroline-3-hydroxy-5-carboxylate + NAD+ + 2 H2O <=> L-erythro-4-Hydroxyglutamate + NADH + H+ (R04444, EC 1.2.1.88). Catalysed by RHH-type transcriptional regulator, proline utilization regulon repressor / proline dehydrogenase / delta 1-pyrroline-5-carboxylate dehydrogenase: putA.
  L-erythro-4-Hydroxyglutamate <=> L-1-Pyrroline-3-hydroxy-5-carboxylate. L-1-Pyrroline-3-hydroxy-5-carboxylate + NADP+ + 2 H2O <=> L-erythro-4-Hydroxyglutamate + NADPH + H+ (R04445, EC 1.2.1.88). Catalysed by RHH-type transcriptional regulator, proline utilization regulon repressor / proline dehydrogenase / delta 1-pyrroline-5-carboxylate dehydrogenase: putA.
  L-erythro-4-Hydroxyglutamate <=> L-4-Hydroxyglutamate semialdehyde. L-erythro-4-Hydroxyglutamate + NADH + H+ <=> L-4-Hydroxyglutamate semialdehyde + NAD+ + H2O (R05051, EC 1.2.1.88). Catalysed by RHH-type transcriptional regulator, proline utilization regulon repressor / proline dehydrogenase / delta 1-pyrroline-5-carboxylate dehydrogenase: putA.
  Glycolaldehyde <=> Glycolate. Glycolaldehyde + NAD+ + H2O <=> Glycolate + NADH + H+ (R01333, EC 1.2.1.21). Catalysed by lactaldehyde dehydrogenase / glycolaldehyde dehydrogenase: aldA (SbBS512_E1635).
  Pyridoxine <=> Pyridoxine phosphate. ATP + Pyridoxine <=> ADP + Pyridoxine phosphate (R01909, EC 2.7.1.35). Catalysed by pyridoxine kinase: pdxK (SbBS512_E2791).
  Glycine <=> L-2-Amino-3-oxobutanoic acid. Acetyl-CoA + Glycine <=> CoA + L-2-Amino-3-oxobutanoic acid (R00371, EC 2.3.1.29). Catalysed by glycine C-acetyltransferase: kbl (SbBS512_E4045).
  Glycine <=> L-Threonine. L-Threonine <=> Glycine + Acetaldehyde (R00751, EC 4.1.2.48). Catalysed by threonine aldolase: ltaE (SbBS512_E2461).
  L-Threonine <=> L-2-Amino-3-oxobutanoic acid. L-Threonine + NAD+ <=> L-2-Amino-3-oxobutanoic acid + NADH + H+ (R01465, EC 1.1.1.103). Catalysed by threonine 3-dehydrogenase: tdh (SbBS512_E4044).
  Ammonia <=> Hydroxylamine. Ammonia + NAD+ + H2O <=> Hydroxylamine + NADH + H+ (R00143, EC 1.7.99.1). Catalysed by hydroxylamine reductase: hcp (SbBS512_E2458).
  Pyruvate <=> (S)-Lactate. (S)-Lactate + 2 Ferricytochrome c <=> Pyruvate + 2 Ferrocytochrome c + 2 H+ (R00196, EC 1.1.2.3). Catalysed by L-lactate dehydrogenase (cytochrome): lldD (SbBS512_E4031).
  Acetaldehyde <=> Acetate. Acetaldehyde + NADP+ + H2O <=> Acetate + NADPH + H+ (R00711, EC 1.2.1.-). Catalysed by aldehyde dehydrogenase: aldB (SbBS512_E4003).
  Methylphosphonate <=> alpha-D-Ribose 1-methylphosphonate 5-triphosphate. ATP + Methylphosphonate <=> alpha-D-Ribose 1-methylphosphonate 5-triphosphate + Adenine (R10185, EC 2.7.8.37). Catalysed by alpha-D-ribose 1-methylphosphonate 5-triphosphate synthase subunit PhnH: SbBS512_E4602; alpha-D-ribose 1-methylphosphonate 5-triphosphate synthase subunit PhnG: phnG (SbBS512_E4603).
  (S)-Lactate <=> Lactoyl-CoA. Lactoyl-CoA + Propanoate <=> (S)-Lactate + Propanoyl-CoA (R01449, EC 2.8.3.1). Catalysed by propionate CoA-transferase: SbBS512_E4742.
  (R)-Lactate <=> Methylglyoxal. (R)-Lactate <=> Methylglyoxal + H2O (R09796, EC 4.2.1.130). Catalysed by D-lactate dehydratase / protein deglycase: hchA (SbBS512_E0916).
  Methylglyoxal <=> Pyruvate. Methylglyoxal + NAD+ + H2O <=> Pyruvate + NADH + H+ (R00203, EC 1.2.1.22). Catalysed by lactaldehyde dehydrogenase / glycolaldehyde dehydrogenase: aldA.
  Acetyl phosphate <=> Acetate. Acetyl phosphate + H2O <=> Acetate + Orthophosphate (R00317, EC 3.6.1.7). Catalysed by acylphosphatase: SbBS512_E2346.
  Pyruvate <=> Acetyl-CoA. Acetyl-CoA + Formate <=> CoA + Pyruvate (R00212, EC 2.3.1.54). Catalysed by formate C-acetyltransferase: pflB2 (SbBS512_E2425), pflB1 (SbBS512_E3243).
  Pyruvate <=> (R)-Lactate. (R)-Lactate + NAD+ <=> Pyruvate + NADH + H+ (R00704, EC 1.1.1.28). Catalysed by D-lactate dehydrogenase (quinone): dld (SbBS512_E0839); D-lactate dehydrogenase: idhA (SbBS512_E1618).
  Pyruvate <=> L-Cysteine. L-Cysteine + H2O <=> Hydrogen sulfide + Pyruvate + Ammonia (R00782, EC 4.4.1.13). Catalysed by cysteine-S-conjugate beta-lyase: metC; cysteine-S-conjugate beta-lyase: malY.
  L-Cystine <=> Thiocysteine. L-Cystine + H2O <=> Pyruvate + Ammonia + Thiocysteine (R02408, EC 4.4.1.13). Catalysed by cysteine-S-conjugate beta-lyase: metC; cysteine-S-conjugate beta-lyase: malY.
  L-Cysteate <=> 3-Sulfopyruvate. L-Cysteate + 2-Oxoglutarate <=> 3-Sulfopyruvate + L-Glutamate (R02433, EC 2.6.1.1). Catalysed by aspartate aminotransferase: aspC.
  D-Alanine <=> D-Alanyl-D-alanine. ATP + 2 D-Alanine <=> ADP + Orthophosphate + D-Alanyl-D-alanine (R01150, EC 6.3.2.4). Catalysed by D-alanine-D-alanine ligase: ddlB (SbBS512_E0085), ddlA (SbBS512_E0298).
  Pyruvate <=> Mercaptopyruvate. Mercaptopyruvate + Thioredoxin <=> Hydrogen sulfide + Pyruvate + Thioredoxin disulfide (R03105, EC 2.8.1.2). Catalysed by thiosulfate/3-mercaptopyruvate sulfurtransferase: sseA (SbBS512_E2896).
  L-Cysteine <=> D-Cysteine (R00903, EC 5.1.1.10). Catalysed by amino-acid racemase: SbBS512_E3023.
  D-Cysteine <=> Pyruvate. D-Cysteine + H2O <=> Hydrogen sulfide + Ammonia + Pyruvate (R01874, EC 4.4.1.15). Catalysed by D-cysteine desulfhydrase: dcyD (SbBS512_E1047).
  Pyruvate <=> Acetate. Pyruvate + Ubiquinone + H2O <=> Acetate + Ubiquinol + CO2 (R03145, EC 1.2.5.1). Catalysed by pyruvate dehydrogenase (quinone): poxB (SbBS512_E2460).
  3-Sulfinylpyruvate <=> 3-Sulfino-L-alanine. 3-Sulfino-L-alanine + 2-Oxoglutarate <=> 3-Sulfinylpyruvate + L-Glutamate (R02619, EC 2.6.1.1). Catalysed by aspartate aminotransferase: aspC.
  L-Cysteine + [Enzyme]-cysteine <=> [Enzyme]-S-sulfanylcysteine. [Enzyme]-cysteine + L-Cysteine <=> [Enzyme]-S-sulfanylcysteine + L-Alanine (R07460, EC 2.8.1.7). Catalysed by cysteine desulfurase: iscS (SbBS512_E2905).
  3-Sulfino-L-alanine <=> Hypotaurine. 3-Sulfino-L-alanine <=> Hypotaurine + CO2 (R02466, EC 4.1.1.15). Catalysed by glutamate decarboxylase: gadB.
  Taurine <=> L-Cysteate. L-Cysteate <=> Taurine + CO2 (R01682, EC 4.1.1.15). Catalysed by glutamate decarboxylase: gadB.
  Pyruvate <=> (R)-Lactate. (R)-Lactate + Quinone <=> Pyruvate + Hydroquinone (R11591, EC 1.1.5.12). Catalysed by D-lactate dehydrogenase (quinone): dld.
  Mercaptopyruvate <=> L-Cysteine. L-Cysteine + 2-Oxoglutarate <=> Mercaptopyruvate + Glutamate (R00896, EC 2.6.1.1). Catalysed by aspartate aminotransferase: aspC.
  Methylglyoxal <=> Hydroxyacetone. Methylglyoxal + NADPH + H+ <=> Hydroxyacetone + NADP+ (R02528, EC 1.1.1.-). Catalysed by NADP-dependent alcohol dehydrogenase: yqhD (SbBS512_E3439).
  Phosphoenolpyruvate <=> Pyruvate. Nucleoside triphosphate + Pyruvate <=> NDP + Phosphoenolpyruvate (R02320, EC 2.7.1.40). Catalysed by pyruvate kinase: pykF, pykA.
  2-Oxoglutarate <=> Succinyl-CoA. 2-Oxoglutarate + CoA + NAD+ <=> Succinyl-CoA + CO2 + NADH + H+ (R08549, EC 1.2.1.105). Catalysed by 2-oxoglutarate dehydrogenase E1 component: sucA; dihydrolipoyl dehydrogenase: lpdA; 2-oxoglutarate dehydrogenase E2 component (dihydrolipoamide succinyltransferase): sucB.
  D-Glutamate <=> D-Glutamine. D-Glutamine + H2O <=> D-Glutamate + Ammonia (R01579, EC 3.5.1.2). Catalysed by glutaminase: glsA.
  L-Glutamine <=> D-Glutamine (R00579, EC 5.1.1.10). Catalysed by amino-acid racemase: SbBS512_E3023.
  Succinate semialdehyde <=> 2,4-Dihydroxyhept-2-enedioate. Succinate semialdehyde + Pyruvate <=> 2,4-Dihydroxyhept-2-enedioate (R01647, EC 4.1.2.52). Catalysed by 4-hydroxy-2-oxoheptanedioate aldolase: hpaI (SbBS512_E4885).
  2-Methylprop-2-enoyl-CoA <=> (S)-3-Hydroxyisobutyryl-CoA. 2-Methylprop-2-enoyl-CoA + H2O <=> (S)-3-Hydroxyisobutyryl-CoA (R04224, EC 4.2.1.17). Catalysed by 3-hydroxyacyl-CoA dehydrogenase / enoyl-CoA hydratase / 3-hydroxybutyryl-CoA epimerase: fadJ; 3-hydroxyacyl-CoA dehydrogenase / enoyl-CoA hydratase / 3-hydroxybutyryl-CoA epimerase / enoyl-CoA isomerase: fadB.
  (9Z,12Z,15Z)-Octadecatrienoic acid <=> Phosphatidylcholine. Phosphatidylcholine + H2O <=> 1-Acyl-sn-glycero-3-phosphocholine + (9Z,12Z,15Z)-Octadecatrienoic acid (R07859, EC 3.1.1.4). Catalysed by phospholipase A1/A2: pldA (SbBS512_E4288).
  (9Z,12Z,15Z)-Octadecatrienoic acid <=> Phosphatidylcholine. Phosphatidylcholine + H2O <=> 2-Acyl-sn-glycero-3-phosphocholine + (9Z,12Z,15Z)-Octadecatrienoic acid (R07860, EC 3.1.1.32). Catalysed by phospholipase A1/A2: pldA.

This pathway is Metabolic pathways - Shigella boydii CDC 3083-94 (serotype 18).
KEGG pathway sbc01100
